blankName (saracardoso/Metabolic_Models): Transport reactions (part 18 of 22)
Organism: Homo sapiens
4034 reactions and 586 genes.

3210. Dst_Antigen (Mucin O-Glycan) Export
   disialyl-T antigen [Golgi apparatus] -> disialyl-T antigen [extracellular]
   Evidence: PMID 25901891

3211. De-Fuc Form of Pa6 (W/O Peptide Linkage) Transport, Lysosome to Extracellular
   de-Fuc form of PA6 (wo peptide linkage) [extracellular] -> de-Fuc form of PA6 (wo peptide linkage) [cytosol]
   Evidence: PMID 25901891 Closed in the default model.

3212. Stn_Antigen (Mucin O-Glycan) Export
   sialyl-Tn antigen [Golgi apparatus] -> sialyl-Tn antigen [extracellular]
   Evidence: PMID 25901891

3213. Transport of F1Alpha, Lysosomal, EC 6.2.1.2
   F1alpha [extracellular] <-> F1alpha [lysosome]

3214. Transport of F1Alpha, Golgi Apparatus
   F1alpha [extracellular] <-> F1alpha [Golgi apparatus]

3215. MAR08259
   F1alpha [Golgi apparatus] -> F1alpha [lysosome]
   MetaNetX MNXR99085 Closed in the default model.

3216. Transport of gncore  1, Golgi Apparatus
   glcnac-alpha-1,4-core 1 [Golgi apparatus] -> glcnac-alpha-1,4-core 1 [cytosol] Closed in the default model.

3217. Extracellular Transport of gncore  1
   glcnac-alpha-1,4-core 1 [cytosol] -> glcnac-alpha-1,4-core 1 [extracellular] Closed in the default model.

3218. Transport of 3-(4-Hydroxyphenyl)Lactate, Mitochondrial
   4-hydroxyphenyllactate [cytosol] + H+ [cytosol] -> H+ [mitochondria] + 4-hydroxyphenyllactate [mitochondria] Closed in the default model.

3219. Transport of 3-Hydroxy-Isobutyrate, Mitochondrial
   3-hydroxyisobutyrate [mitochondria] -> 3-hydroxyisobutyrate [cytosol]

3220. Transport of 3-Hydroxy-2-Methylpropanoate, Diffusion, EC 3.1.1.4
   3-hydroxyisobutyrate [cytosol] <-> 3-hydroxyisobutyrate [extracellular]

3221. Transport of 3-Hydroxypropionate, Mitochondrial
   hydracrylate [cytosol] <-> hydracrylate [mitochondria]

3222. Transport of N-Acetyl-L-Glutamate, Mitochondrial, EC 6.2.1.2
   N-acetyl-L-glutamate [cytosol] -> N-acetyl-L-glutamate [mitochondria] Closed in the default model.

3223. Transport of L-Homoserine, Mitochondrial
   homoserine [mitochondria] -> homoserine [cytosol] Closed in the default model.

3224. Transport of Phosphatidyl Glycerol Phosphate, Mitochondrial, EC 6.2.1.2
   PGP-CL pool [mitochondria] -> PGP-CL pool [cytosol] Closed in the default model.

3225. Transport of O-Methylhippurate, Extracellular
   O-methylhippurate [cytosol] <-> O-methylhippurate [extracellular]
   Evidence: PMID 4436409

3226. Transport of Prostaglandin E2, Mitochondrial
   prostaglandin E2 [mitochondria] -> prostaglandin E2 [cytosol]
   Rhea 50987, 50984 Closed in the default model.

3227. Transport of 5Alpha-Cholest-7-En-3Beta-Ol, Endoplasmatic Reticulum
   lathosterol [cytosol] <-> lathosterol [endoplasmic reticulum]

3228. Transport of Phosphatidylglycerol, Endoplasmatic Reticulum
   PG-CL pool [mitochondria] -> PG-CL pool [cytosol] Closed in the default model.

3229. Phosphatidylglycerol Transport, EC 3.1.3.18
   PG-CL pool [extracellular] <-> PG-CL pool [cytosol]
   Evidence: PMID 2164460, 6290284
   MetaNetX MNXR102544

3230. Phosphatidylglycerol Transport by ABCa3
   ATP [cytosol] + H2O [cytosol] + PG-CL pool [cytosol] -> ADP [cytosol] + H+ [cytosol] + Pi [cytosol] + PG-CL pool [extracellular]
   Genes: ABCA3 Closed in the default model.

3231. Transport of Phosphorylase-Limit Dextrin
   glycogenin G4G4 [cytosol] <-> glycogenin G4G4 [extracellular]

3232. Transport of 3Alpha, 7Alpha-Dihydroxy-5Beta-Cholestanate, Active Transport
   3alpha,7alpha-dihydroxy-5beta-cholestanate [cytosol] + ATP [cytosol] + H2O [cytosol] -> ADP [cytosol] + H+ [cytosol] + Pi [cytosol] + 3alpha,7alpha-dihydroxy-5beta-cholestanate [extracellular]
   Genes: ABCB11 or ABCC3 or ABCC11
   Evidence: PMID 19498215 Closed in the default model.

3233. Transport of 3Alpha, 7Alpha-Dihydroxy-5Beta-Cholestanate, Sodium Symport
   3alpha,7alpha-dihydroxy-5beta-cholestanate [cytosol] + Na+ [cytosol] <-> Na+ [extracellular] + 3alpha,7alpha-dihydroxy-5beta-cholestanate [extracellular]
   Genes: SLC10A1
   Evidence: PMID 19498215

3234. Transport of 3Alpha, 7Alpha, 12Alpha-Trihydroxy-5Beta-Cholestanoate, Active Transport
   3alpha,7alpha,12alpha-trihydroxy-5beta-cholestanate [cytosol] + ATP [cytosol] + H2O [cytosol] -> ADP [cytosol] + H+ [cytosol] + Pi [cytosol] + 3alpha,7alpha,12alpha-trihydroxy-5beta-cholestanate [extracellular]
   Genes: ABCB11 or ABCC3 or ABCC11
   Evidence: PMID 19498215 Closed in the default model.

3235. Transport of 3Alpha, 7Alpha, 12Alpha-Trihydroxy-5Beta-Cholestanoate, Sodium Symport
   3alpha,7alpha,12alpha-trihydroxy-5beta-cholestanate [cytosol] + Na+ [cytosol] <-> Na+ [extracellular] + 3alpha,7alpha,12alpha-trihydroxy-5beta-cholestanate [extracellular]
   Genes: SLC10A1
   Evidence: PMID 19498215

3236. Transport of 5Beta-Cholestane-3Alpha, 7Alpha, 26-Triol, Active Transport
   5beta-cholestane-3alpha,7alpha,26-triol [cytosol] + ATP [cytosol] + H2O [cytosol] -> ADP [cytosol] + H+ [cytosol] + Pi [cytosol] + 5beta-cholestane-3alpha,7alpha,26-triol [extracellular]
   Genes: ABCB11 or ABCC3 or ABCC11
   Evidence: PMID 19498215 Closed in the default model.

3237. Transport of 5Beta-Cholestane-3Alpha, 7Alpha, 26-Triol, Sodium Symport
   5beta-cholestane-3alpha,7alpha,26-triol [cytosol] + Na+ [cytosol] -> Na+ [extracellular] + 5beta-cholestane-3alpha,7alpha,26-triol [extracellular]
   Genes: SLC10A1
   Evidence: PMID 19498215 Closed in the default model.

3238. Transport of 7-Ketolithocholate, Active Transport
   ATP [cytosol] + H2O [cytosol] + 7-Ketolithocholate [cytosol] -> ADP [cytosol] + H+ [cytosol] + Pi [cytosol] + 7-Ketolithocholate [extracellular]
   Genes: ABCB11 or ABCC3 or ABCC11
   Evidence: PMID 19498215 Closed in the default model.

3239. Transport of 7-Ketolithocholate, Sodium Symport
   Na+ [cytosol] + 7-Ketolithocholate [cytosol] <-> Na+ [extracellular] + 7-Ketolithocholate [extracellular]
   Genes: SLC10A1
   Evidence: PMID 19498215

3240. Transport of Glycylleucine by the Apical Pept1 Amino Acid Transporters
   H+ [extracellular] + Glycylleucine [extracellular] -> H+ [cytosol] + Glycylleucine [cytosol]
   Genes: SLC15A1
   Evidence: PMID 7858848, 14965252, 14977407, 10330047
   MetaNetX MNXR100350 Closed in the default model.

3241. Hydrolysis of Glycylleucine
   H2O + Glycylleucine -> glycine + leucine  (cytosol)
   Genes: DPEP1 or CNDP2
   Evidence: PMID 4074331, 964683
   MetaNetX MNXR100349 Closed in the default model.

3242. Transport of Phenylpyruvate via Proton Symport
   H+ [extracellular] + phenylpyruvate [extracellular] <-> H+ [cytosol] + phenylpyruvate [cytosol]
   Genes: SLC16A7 or SLC16A3 or SLC16A1
   Evidence: PMID 4418160

3243. Transport of Phenylpyruvate via Proton Symport, Mitochondrial
   H+ [mitochondria] + phenylpyruvate [mitochondria] <-> H+ [cytosol] + phenylpyruvate [cytosol]
   Genes: MPC1 and MPC2
   Evidence: PMID 22883228, 25748677

3244. Transport 3-Methoxy-4-Hydroxymandelate, Extracellular
   vanillylmandelate [cytosol] -> vanillylmandelate [extracellular]
   Evidence: PMID 15317907

3245. Transport of Glyoxylate, Extracellular
   glyoxalate [cytosol] -> glyoxalate [extracellular]
   Evidence: PMID 17055076, 23966945
   MetaNetX MNXR100306

3246. 2-Methylbutyrylglycine Transport, Mitochondrial
   2-methylbutyrylglycine [mitochondria] -> 2-methylbutyrylglycine [cytosol] Closed in the default model.

3247. 3-Methyl-Crotonyl-Glycine Transport, Mitochondrial
   3-methylcrotonoylglycine [mitochondria] -> 3-methylcrotonoylglycine [cytosol] Closed in the default model.

3248. Isovalerylglycine Transport, Mitochondrial
   isovalerylglycine [mitochondria] -> isovalerylglycine [cytosol]

3249. Transport of N-Acetyl-Tyrosine into Cytosol
   N-Acetyl-Tyrosine [mitochondria] -> N-Acetyl-Tyrosine [cytosol]
   Evidence: PMID 7705801, 2507878, 11005799 Closed in the default model.

3250. Secretion of N-Acetyl-Tyrosine
   N-Acetyl-Tyrosine [cytosol] -> N-Acetyl-Tyrosine [extracellular]
   Evidence: PMID 7705801, 2507878, 11005799 Closed in the default model.

3251. Transport of Succinylacetone
   Succinylacetone [cytosol] -> Succinylacetone [extracellular]

3252. Transport of Acetyl-Vanilalanine
   N-Acetylvanilalanine [mitochondria] -> N-Acetylvanilalanine [cytosol] Closed in the default model.

3253. Secretion of Acetyl-Vanilalanine
   N-Acetylvanilalanine [cytosol] -> N-Acetylvanilalanine [extracellular] Closed in the default model.

3254. Secretion of Vanil-Lactate
   Vanil-Lactate [cytosol] -> Vanil-Lactate [extracellular] Closed in the default model.

3255. Transport of 2-Hydroxy-3-Methyl-Valerate
   2-Hydroxy-3-Methyl-Valerate [cytosol] <-> 2-Hydroxy-3-Methyl-Valerate [extracellular]

3256. Transport of 2-Hydroxy-Isovalerate
   2-Hydroxy-Isovalerate [cytosol] <-> 2-Hydroxy-Isovalerate [extracellular]

3257. Transport of 2-Methyl-3-Hydroxy-Butyrate, Mitochondrial
   2-Methyl-3-Hydroxy-Butyrate [mitochondria] -> 2-Methyl-3-Hydroxy-Butyrate [cytosol] Closed in the default model.

3258. Transport of 2-Methyl-3-Hydroxy-Butyrate, Extracellular
   2-Methyl-3-Hydroxy-Butyrate [cytosol] -> 2-Methyl-3-Hydroxy-Butyrate [extracellular] Closed in the default model.

3259. Transport of 2-Methyl-3-Oxo-Valerate, Mitochondrial
   2-Methyl-3-Oxo-Valerate [mitochondria] -> 2-Methyl-3-Oxo-Valerate [cytosol]

3260. Transport of 2-Methyl-3-Hydroxy-Valerate
   2-Methyl-3-Hydroxy-Valerate [cytosol] -> 2-Methyl-3-Hydroxy-Valerate [extracellular]

3261. Transport of 3-Hydroxy-3-Methyl-Glutarate
   3-Hydroxy-3-Methyl-Glutarate [cytosol] -> 3-Hydroxy-3-Methyl-Glutarate [extracellular]

3262. Transport of 3-Methyl-Glutaconate, Mitochondrial
   3-Methyl-Glutaconate [mitochondria] -> 3-Methyl-Glutaconate [cytosol] Closed in the default model.

3263. Transport of 3-Methyl-Glutaconate, Extracellular
   3-Methyl-Glutaconate [cytosol] -> 3-Methyl-Glutaconate [extracellular] Closed in the default model.

3264. Transport of 3-Methyl-Glutarate
   3-Methyl-Glutarate [cytosol] -> 3-Methyl-Glutarate [extracellular] Closed in the default model.

3265. Transport of Propionyl-Glycine, Mitochondrial
   Propionyl-Glycine [mitochondria] -> Propionyl-Glycine [cytosol] Closed in the default model.

3266. Transport of Propionyl-Glycine, Extracellular
   Propionyl-Glycine [cytosol] -> Propionyl-Glycine [extracellular] Closed in the default model.

3267. Transport of Mevalonate-Lactone
   Mevalonate-Lactone [cytosol] -> Mevalonate-Lactone [extracellular]
   Evidence: PMID 11522061 Closed in the default model.

3268. Transport of Tiglylglycine, Mitochondrial
   Tiglyl Glycine [mitochondria] -> Tiglyl Glycine [cytosol] Closed in the default model.

3269. Transport of Tiglylglycine, Extracellular
   Tiglyl Glycine [cytosol] -> Tiglyl Glycine [extracellular] Closed in the default model.

3270. Transport of 3-Hydroxy-Glutarate, Mitochondrial
   3-Hydroxy-Glutarate [mitochondria] -> 3-Hydroxy-Glutarate [cytosol]
   Evidence: PMID 16573641, 18348873, 16111821

3271. Transport of 3-Hydroxy-Glutarate, Extracellular
   3-Hydroxy-Glutarate [cytosol] -> 3-Hydroxy-Glutarate [extracellular]
   Evidence: PMID 16573641, 18348873, 16111821 Closed in the default model.

3272. Transport of Glutaconate, Mitochondrial
   Glutaconate [mitochondria] -> Glutaconate [cytosol]
   Evidence: PMID 15922108 Closed in the default model.

3273. Transport of Glutaconate, Extracellular
   Glutaconate [cytosol] -> Glutaconate [extracellular]
   Evidence: PMID 15922108 Closed in the default model.

3274. Transport of 3-Hydroxy-Isovalerate, Mitochondrial
   3-Hydroxyisovaleric Acid [mitochondria] -> 3-Hydroxyisovaleric Acid [cytosol]
   Evidence: PMID 4684367, 7116632 Closed in the default model.

3275. Transport of 3-Hydroxy-Isovalerate, Extracellular
   3-Hydroxyisovaleric Acid [cytosol] -> 3-Hydroxyisovaleric Acid [extracellular]
   Evidence: PMID 4684367, 7116632 Closed in the default model.

3276. Transport of 3-Hydroxy-Adipate, Peroxisomal
   3-Hydroxy-Adipate [peroxisome] -> 3-Hydroxy-Adipate [cytosol]
   Evidence: PMID 2739576 Closed in the default model.

3277. Transport of 3-Hydroxy-Adipate, Extracellular
   3-Hydroxy-Adipate [cytosol] -> 3-Hydroxy-Adipate [extracellular]
   Evidence: PMID 2739576 Closed in the default model.

3278. Transportof 3-Hydroxy-Sebacic Acid, Peroxisomal
   3-Hydroxy-Sebacic Acid [peroxisome] -> 3-Hydroxy-Sebacic Acid [cytosol]
   Evidence: PMID 8295400, 14708889, 1444166 Closed in the default model.

3279. Transport of 3-Hydroxy-Sebacic Acid, Extracellular, EC 2.3.1.1
   3-Hydroxy-Sebacic Acid [cytosol] -> 3-Hydroxy-Sebacic Acid [extracellular]
   Evidence: PMID 8295400, 14708889, 1444166 Closed in the default model.

3280. Transport of 3-Hydoxy-Suberic Acid, Peroxisomal
   3-Hydoxy-Suberic Acid [peroxisome] -> 3-Hydoxy-Suberic Acid [cytosol]
   Evidence: PMID 2001377 Closed in the default model.

3281. Transport of 3-Hydoxy-Suberic Acid, Extracellular
   3-Hydoxy-Suberic Acid [cytosol] -> 3-Hydoxy-Suberic Acid [extracellular]
   Evidence: PMID 2001377 Closed in the default model.

3282. Transport of 5-Hydroxy-Hexanoate, Extracellular, EC 2.6.1.2
   5-Hydroxyhexanoic Acid [cytosol] -> 5-Hydroxyhexanoic Acid [extracellular]
   Evidence: PMID 8371066 Closed in the default model.

3283. Transport of 7-Hydroxy-Octanoate, Extracellular
   7-Hydroxy-Octanoate [cytosol] -> 7-Hydroxy-Octanoate [extracellular]
   Evidence: PMID 8799296, 2094705 Closed in the default model.

3284. Transport of Ethylmalonic Acid
   Ethylmalonic Acid [cytosol] -> Ethylmalonic Acid [extracellular]
   Evidence: PMID 500826, 8283379, 22133302, 8725270 Closed in the default model.

3285. Transport of Hexanoyl-Glycine
   Hexanoyl-Glycine [cytosol] -> Hexanoyl-Glycine [extracellular]
   Evidence: PMID 500826, 8283379, 22133302, 8725270 Closed in the default model.

3286. Transport of Methyl-Succinate
   Methyl-Succinate [cytosol] -> Methyl-Succinate [extracellular]
   Evidence: PMID 8799296, 2094705 Closed in the default model.

3287. Transport of Suberyl-Glycine
   Suberyl-Glycine [cytosol] -> Suberyl-Glycine [extracellular]
   Evidence: PMID 2775902, 947635 Closed in the default model.

3288. Transport of 4-Hydroxy-Butyrate, Mitochondrial
   4-Hydroxy-Butyrate [mitochondria] -> 4-Hydroxy-Butyrate [cytosol]
   Evidence: PMID 9553943, 3126356

3289. Transport of 4-Hydroxy-Butyrate, Extracellular
   4-Hydroxy-Butyrate [cytosol] -> 4-Hydroxy-Butyrate [extracellular]
   Evidence: PMID 9553943, 3126356

3290. 1-Alkyl 2-Acylglycerol 3-Phosphocholine Transport, EC 3.6.3.44, 3.6.3.1
   1-alkyl-2-lysoglycerol-3-phosphocholine [cytosol] + ATP [cytosol] + H2O [cytosol] -> 1-alkyl-2-lysoglycerol-3-phosphocholine [extracellular] + ADP [cytosol] + H+ [cytosol] + Pi [cytosol]
   Genes: ABCB4 or ATP8B1 or ATP8B2 or ABCA1 or ATP10A
   Evidence: PMID 9070263, 11355874, 25947375 Closed in the default model.

3291. Transport of 1-Alkyl 2-Acteylglycerol 3-Phosphocholine, EC 3.6.3.44, 3.6.3.1
   2-acetyl-1-alkyl-sn-glycero-3-phosphocholine [cytosol] + ATP [cytosol] + H2O [cytosol] -> 2-acetyl-1-alkyl-sn-glycero-3-phosphocholine [extracellular] + ADP [cytosol] + H+ [cytosol] + Pi [cytosol]
   Genes: ABCB4 or ATP8B1 or ATP8B2 or ABCA1 or ATP10A
   Evidence: PMID 9070263, 11355874, 25947375 Closed in the default model.

3292. Transport of Sphingomyeline
   SM pool [cytosol] -> SM pool [extracellular]

3293. Extracellular Transport of Digalactosylceramidesulfate, Active Transport, EC 3.6.3.44
   ATP [cytosol] + digalactosylceramidesulfate [cytosol] + H2O [cytosol] -> ADP [cytosol] + digalactosylceramidesulfate [extracellular] + H+ [cytosol] + Pi [cytosol]
   Genes: ABCB1 or ABCC1 Closed in the default model.

3294. Extracellular Transport of Sphingomyeline, Active Transport, EC 3.6.3.44
   ATP [cytosol] + H2O [cytosol] + SM pool [cytosol] -> ADP [cytosol] + H+ [cytosol] + Pi [cytosol] + SM pool [extracellular]
   Genes: ABCB1 or ABCC1 Closed in the default model.

3295. Transport of 2-Hydroxy-Glutarate, Extracellular
   2-Hydroxy-Glutarate [cytosol] -> 2-Hydroxy-Glutarate [extracellular]
   Evidence: PMID 16573641 Closed in the default model.

3296. Transport of Glutarate, Extracellular
   Glutarate [cytosol] -> Glutarate [extracellular] Closed in the default model.

3297. Transport of 7Z, 10Z-Hexadecadienoic Acid into Cytosol
   7Z,10Z-Hexadecadienoic Acid [mitochondria] + H+ [inner mitochondria] -> H+ [mitochondria] + 7Z,10Z-Hexadecadienoic Acid [cytosol]
   Genes: UCP1
   Evidence: PMID 20388489, 18628202, 11446442, 10428973 Closed in the default model.

3298. Transport of 7Z, 10Z-Hexadecadienoic Acid into Extracellular Space
   ATP [cytosol] + H2O [cytosol] + 7Z,10Z-Hexadecadienoic Acid [cytosol] -> ADP [cytosol] + H+ [cytosol] + Pi [cytosol] + 7Z,10Z-Hexadecadienoic Acid [extracellular]
   Evidence: PMID 24653705, 9831619, 5555776, 23104810 Closed in the default model.

3299. Transport of 7, 10, 13-Hexadecatrienoic Acid into Cytosol
   (Z,Z,Z)-7,10,13-Hexadecatrienoic Acid [mitochondria] + H+ [inner mitochondria] -> H+ [mitochondria] + (Z,Z,Z)-7,10,13-Hexadecatrienoic Acid [cytosol]
   Genes: UCP1
   Evidence: PMID 20388489, 18628202, 11446442, 10428973 Closed in the default model.

3300. Transport of 7, 10, 13-Hexadecatrienoic Acid into Extracellular Space
   ATP [cytosol] + H2O [cytosol] + (Z,Z,Z)-7,10,13-Hexadecatrienoic Acid [cytosol] -> ADP [cytosol] + H+ [cytosol] + Pi [cytosol] + (Z,Z,Z)-7,10,13-Hexadecatrienoic Acid [extracellular]
   Evidence: PMID 24653705, 9831619, 5555776, 23104810 Closed in the default model.

3301. Transport of Trans-Delta-2-Heptadecanoic Acid, Mitochondrial
   Trans-Delta-2-Heptadecanoic Acid [mitochondria] + H+ [inner mitochondria] -> H+ [mitochondria] + Trans-Delta-2-Heptadecanoic Acid [cytosol]
   Genes: UCP1
   Evidence: PMID 20388489, 18628202, 11446442, 10428973 Closed in the default model.

3302. Transport of Trans-Delta-2-Heptadecanoic Acid, Extracellular
   ATP [cytosol] + H2O [cytosol] + Trans-Delta-2-Heptadecanoic Acid [cytosol] -> ADP [cytosol] + H+ [cytosol] + Pi [cytosol] + Trans-Delta-2-Heptadecanoic Acid [extracellular]
   Evidence: PMID 24653705, 9831619, 5555776, 23104810 Closed in the default model.

3303. Transport of Trans, Cis, Cis-2, 11, 14-Eicosatrienoic Acid
   ATP [cytosol] + H2O [cytosol] + Trans,Cis,Cis-2,11,14-Eicosatrienoic Acid [cytosol] -> ADP [cytosol] + H+ [cytosol] + Pi [cytosol] + Trans,Cis,Cis-2,11,14-Eicosatrienoic Acid [extracellular] Closed in the default model.

3304. Transport of 5, 8, 11, 14, 17-Eicosapentenoic Acid, Mitochondrial
   5,8,11,14,17-Eicosapentenoic Acid [mitochondria] + H+ [inner mitochondria] -> H+ [mitochondria] + 5,8,11,14,17-Eicosapentenoic Acid [cytosol]
   Genes: UCP1
   Evidence: PMID 20388489, 18628202, 11446442, 10428973 Closed in the default model.

3305. Transport of 5, 8, 11, 14, 17-Eicosapentenoic Acid, Extracellular Space
   ATP [cytosol] + H2O [cytosol] + 5,8,11,14,17-Eicosapentenoic Acid [cytosol] -> ADP [cytosol] + H+ [cytosol] + Pi [cytosol] + 5,8,11,14,17-Eicosapentenoic Acid [extracellular]
   Evidence: PMID 24653705, 9831619, 5555776, 23104810 Closed in the default model.

3306. Transport of Androst-4-Ene-3, 17-Dione, Extracellular
   4-androstene-3,17-dione [cytosol] + ATP [cytosol] + H2O [cytosol] -> ADP [cytosol] + H+ [cytosol] + Pi [cytosol] + 4-androstene-3,17-dione [extracellular]
   Genes: ABCB1
   Evidence: PMID 15290871

3307. Transport of 5Alpha-Androstane-3Alpha, 17Beta-Diol, Extracellular
   5alpha-androstane-3alpha,17beta-diol [cytosol] + ATP [cytosol] + H2O [cytosol] -> ADP [cytosol] + H+ [cytosol] + Pi [cytosol] + 5alpha-androstane-3alpha,17beta-diol [extracellular]
   Genes: ABCB1
   Evidence: PMID 15290871

3308. Transport of 2-Hydroxyestradiol-17Beta, Extracellular
   2-hydroxyestradiol-17beta [cytosol] + ATP [cytosol] + H2O [cytosol] -> ADP [cytosol] + H+ [cytosol] + Pi [cytosol] + 2-hydroxyestradiol-17beta [extracellular]
   Genes: ABCB1
   Evidence: PMID 15290871 Closed in the default model.

3309. Transport of 2-Methoxyestrone, Extracellular
   2-methoxyestrone [cytosol] + ATP [cytosol] + H2O [cytosol] -> ADP [cytosol] + H+ [cytosol] + Pi [cytosol] + 2-methoxyestrone [extracellular]
   Genes: ABCB1
   Evidence: PMID 15290871 Closed in the default model.

3310. Transport of 2-Methoxyestradiol-17Beta, Extracellular
   2-methoxyestradiol-17beta [cytosol] + ATP [cytosol] + H2O [cytosol] -> ADP [cytosol] + H+ [cytosol] + Pi [cytosol] + 2-methoxyestradiol-17beta [extracellular]
   Genes: ABCB1
   Evidence: PMID 15290871

3311. Transport of 21-Hydroxyallopregnanolone, Extracellular
   21-hydroxyallopregnanolone [cytosol] + ATP [cytosol] + H2O [cytosol] -> ADP [cytosol] + H+ [cytosol] + Pi [cytosol] + 21-hydroxyallopregnanolone [extracellular]
   Genes: ABCB1
   Evidence: PMID 15290871

3312. Transport of 11-Deoxycortisol, Extracellular
   11-deoxycortisol [cytosol] + ATP [cytosol] + H2O [cytosol] -> ADP [cytosol] + H+ [cytosol] + Pi [cytosol] + 11-deoxycortisol [extracellular]
   Genes: ABCB1
   Evidence: PMID 15290871

3313. Transport of 11-Deoxycorticosterone, Extracellular
   11-deoxycorticosterone [cytosol] + ATP [cytosol] + H2O [cytosol] -> ADP [cytosol] + H+ [cytosol] + Pi [cytosol] + 11-deoxycorticosterone [extracellular]
   Genes: ABCB1
   Evidence: PMID 15290871

3314. Transport of Pregnenolone, Extracellular
   ATP [cytosol] + H2O [cytosol] + pregnenolone [cytosol] -> ADP [cytosol] + H+ [cytosol] + Pi [cytosol] + pregnenolone [extracellular]
   Genes: ABCB1
   Evidence: PMID 15290871

3315. Transport of Allopregnanolone, Extracellular
   allopregnanolone [cytosol] + ATP [cytosol] + H2O [cytosol] -> ADP [cytosol] + H+ [cytosol] + Pi [cytosol] + allopregnanolone [extracellular]
   Genes: ABCB1
   Evidence: PMID 15290871

3316. Transport of 17Alpha-Hydroxyprogesterone, Extracellular
   17alpha-hydroxyprogesterone [cytosol] + ATP [cytosol] + H2O [cytosol] -> ADP [cytosol] + H+ [cytosol] + Pi [cytosol] + 17alpha-hydroxyprogesterone [extracellular]
   Genes: ABCB1
   Evidence: PMID 15290871

3317. Transport of 17Alpha-Hydroxypregnenolone, Extracellular
   17alpha-hydroxypregnenolone [cytosol] + ATP [cytosol] + H2O [cytosol] -> ADP [cytosol] + H+ [cytosol] + Pi [cytosol] + 17alpha-hydroxypregnenolone [extracellular]
   Genes: ABCB1
   Evidence: PMID 15290871

3318. Transport of 5Alpha-Pregnane-3, 20-Dione, Extracellular
   5alpha-pregnane-3,20-dione [cytosol] + ATP [cytosol] + H2O [cytosol] -> ADP [cytosol] + H+ [cytosol] + Pi [cytosol] + 5alpha-pregnane-3,20-dione [extracellular]
   Genes: ABCB1
   Evidence: PMID 15290871

3319. Transport of Pregnenolone Sulfate, Extracellular
   ATP [cytosol] + H2O [cytosol] + pregnenolone sulfate [cytosol] -> ADP [cytosol] + H+ [cytosol] + Pi [cytosol] + pregnenolone sulfate [extracellular]
   Genes: ABCB1
   Evidence: PMID 15290871

3320. Transport of 17Alpha-Hydroxypregnenolone Sulfate, Extracellular
   17alpha-hydroxypregnenolone sulfate [cytosol] + ATP [cytosol] + H2O [cytosol] -> ADP [cytosol] + H+ [cytosol] + Pi [cytosol] + 17alpha-hydroxypregnenolone sulfate [extracellular]
   Genes: ABCB1
   Evidence: PMID 15290871

3321. Transport (ATP-Dependent) into Extracellular Space, EC 3.6.3.44
   4-hydroxy-2-nonenal [cytosol] + ATP [cytosol] + H2O [cytosol] -> ADP [cytosol] + H+ [cytosol] + Pi [cytosol] + 4-hydroxy-2-nonenal [extracellular]
   Genes: ABCC1
   Evidence: PMID 17121932

3322. Transport by Glut-5 Transporter into Extracellular Space
   D-glucarate [extracellular] -> D-glucarate [cytosol]
   Genes: SLC2A5
   Evidence: PMID 23084044
   Rhea 28477, 28474 Closed in the default model.

3323. 2-Hydroxyphenylacetate Proton Symport, Cytosol, EC 3.6.3.44
   2-hydroxyphenylacetate [cytosol] + H+ [cytosol] <-> H+ [extracellular] + 2-hydroxyphenylacetate [extracellular]
   Genes: SLC16A1
   Evidence: PMID 15686408

3324. N (8)-Acetylspermidinium Transport, Cytosol
   N8-acetylspermidine [cytosol] <-> N8-acetylspermidine [extracellular]
   Genes: SLC22A1
   Evidence: PMID 23851697

3325. Facilitated Diffusion Through Uniport Oct2 into Extracellular Space
   N-methylsalsolinol [cytosol] -> N-methylsalsolinol [extracellular]
   Genes: SLC22A2
   Evidence: PMID 17460754 Closed in the default model.

3326. Transport by Pmat Transporter into Extracellular Space, EC 3.6.3.44
   H+ [cytosol] + N-methylsalsolinol [cytosol] <-> H+ [extracellular] + N-methylsalsolinol [extracellular]
   Genes: SLC29A4
   Evidence: PMID 26376205

3327. Facilitated Diffusion Through Uniport Oct2 into Extracellular Space, EC 3.6.3.44
   salsolinol [cytosol] <-> salsolinol [extracellular]
   Genes: SLC22A2
   Evidence: PMID 17460754

3328. Transport by Monocarboxylate Transporter-2 into Extracellular Space
   H+ [extracellular] + 2-oxobutyrate [extracellular] <-> 2-oxobutyrate [cytosol] + H+ [cytosol]
   Genes: SLC16A7
   Evidence: PMID 9786900, 17502341

3329. MAR05348
   2-oxobutyrate [cytosol] + H+ [cytosol] -> 2-oxobutyrate [mitochondria] + H+ [mitochondria]
   Genes: SLC16A8 or SLC16A6 or SLC16A7 or SLC16A3 or SLC16A1 or SLC16A4 or SLC16A5
   Evidence: PMID 12107270, 12739169, 12829793, 17245649, 18375207, 8476015, 8557697, 9786900
   MetaNetX MNXR94813 Closed in the default model.

3330. MAR05349
   2-oxobutyrate [mitochondria] + H+ [inner mitochondria] -> 2-oxobutyrate [cytosol] + H+ [mitochondria]
   Genes: SLC16A8 or SLC16A6 or SLC16A7 or SLC16A3 or SLC16A1 or SLC16A4 or SLC16A5
   Evidence: PMID 17603022, 6240978, 7876265
   MetaNetX MNXR105472 Closed in the default model.

3331. Transport by ABCg2 into Extracellular Space, EC 3.6.3.44
   ATP [cytosol] + H2O [cytosol] + protoporphyrin [cytosol] -> ADP [cytosol] + H+ [cytosol] + Pi [cytosol] + protoporphyrin [extracellular]
   Genes: ABCG2
   Evidence: PMID 20705604

3332. Tyraminium Proton Symport, Cytosol, EC 3.6.3.44
   H+ [cytosol] + tyramine [cytosol] <-> H+ [extracellular] + tyramine [extracellular]
   Genes: SLC29A4
   Evidence: PMID 16099839

3333. Tryptaminium Transport, Cytosol
   H+ [cytosol] + tryptamine [cytosol] -> H+ [extracellular] + tryptamine [extracellular]
   Genes: SLC29A4
   Evidence: PMID 16099839, 22396231 Closed in the default model.

3334. Transport in via Sodium Symport into Extracellular Space
   Na+ [extracellular] + selenomethionine [extracellular] -> Na+ [cytosol] + selenomethionine [cytosol]
   Genes: (CLTRN and SLC6A19) or (ACE2 and SLC6A19) or SLC38A1 or SLC38A2 or SLC22A5 or SLC6A14
   Evidence: PMID 2723818 Closed in the default model.

3335. Assumed Passive Diffusion into Extracellular Space
   selenomethionine [extracellular] <-> selenomethionine [cytosol]

3336. Transport (ATP-Dependent) into Extracellular Space
   5(S)-HEPE [cytosol] + ATP [cytosol] + H2O [cytosol] -> ADP [cytosol] + H+ [cytosol] + Pi [cytosol] + 5(S)-HEPE [extracellular]
   Genes: ABCC1 or ABCC4
   Evidence: PMID 18353444, 23945567

3337. Transport (ATP-Dependent) into Extracellular Space, EC 3.6.3.44
   5,15-DiHETE [cytosol] + ATP [cytosol] + H2O [cytosol] -> ADP [cytosol] + H+ [cytosol] + Pi [cytosol] + 5,15-DiHETE [extracellular]
   Genes: ABCC1 or ABCC4
   Evidence: PMID 18353444, 23945567

3338. Transport (ATP-Dependent) into Extracellular Space
   15-deoxy-prostaglandin J2 [cytosol] + ATP [cytosol] + H2O [cytosol] -> ADP [cytosol] + H+ [cytosol] + Pi [cytosol] + 15-deoxy-prostaglandin J2 [extracellular]
   Genes: ABCC1 or ABCC4
   Evidence: PMID 12835412, 18353444 Closed in the default model.

3339. Transport (ATP-Dependent) into Extracellular Space, EC 3.6.3.44
   11-dehydro-thromboxane B2 [cytosol] + ATP [cytosol] + H2O [cytosol] -> ADP [cytosol] + H+ [cytosol] + Pi [cytosol] + 11-dehydro-thromboxane B2 [extracellular]
   Genes: ABCC1 or ABCC4
   Evidence: PMID 12835412, 18353444

3340. Transport by Ent1/Ent2 into Extracellular Space
   quinonoid dihydrobiopterin [extracellular] <-> quinonoid dihydrobiopterin [cytosol]
   Genes: SLC29A1 or SLC29A2
   Evidence: PMID 20956085

3341. Export Mediated by ATP Binding Cassette (ABC) Transporters, EC 3.6.3.44
   ATP [cytosol] + H2O [cytosol] + sphingosine-1-phosphate [cytosol] -> ADP [cytosol] + H+ [cytosol] + Pi [cytosol] + sphingosine-1-phosphate [extracellular]
   Genes: ABCC1 or ABCA1 Closed in the default model.

3342. Tyraminium Transport, Cytosol, EC 3.6.3.44
   tyramine [cytosol] -> tyramine [extracellular]
   Genes: SLC22A2 or SLC22A3 or SLC22A1
   Evidence: PMID 16722235 Closed in the default model.

3343. Facilitated Diffusion Through Uniport Octs Transporters into Extracellular Space
   1,3-diaminopropane [cytosol] <-> 1,3-diaminopropane [extracellular]
   Genes: SLC22A2 or SLC22A3 or SLC22A1
   Evidence: PMID 23458604, 21128598

3344. (3, 4-Dihydroxyphenyl)Acetate (Dopac) Transport, Cytosol
   3,4-dihydroxyphenylacetate [cytosol] <-> 3,4-dihydroxyphenylacetate [extracellular]
   Genes: SLC22A8 or SLC22A6
   Evidence: PMID 14737013

3345. 3, 4-Dihydroxymandelate Transport, Cytosol
   3,4-dihydroxymandelate [cytosol] <-> 3,4-dihydroxymandelate [extracellular]
   Genes: SLC22A8 or SLC22A6
   Evidence: PMID 14737013

3346. 5-Methoxytryptophol Transport, Cytosol
   5-methoxytryptophol [cytosol] <-> 5-methoxytryptophol [extracellular]
   Genes: SLC22A8 or SLC22A6
   Evidence: PMID 14737013

3347. Transport of Isobutyrylglycine into Cytosol
   isobutyrylglycine [mitochondria] -> isobutyrylglycine [cytosol]
   Evidence: PMID 20836999 Closed in the default model.

3348. Transport of Isobutyrylglycine into Extracellular Space, EC 3.1.2.2
   isobutyrylglycine [cytosol] -> isobutyrylglycine [extracellular]
   Evidence: PMID 20836999 Closed in the default model.

3349. Transport of N-Acetyl-L-Cysteine into Cytosol
   N-acetyl-L-cysteine [mitochondria] <-> N-acetyl-L-cysteine [cytosol]

3350. Transport of N-Acetyl-L-Cysteine into Extracellular Space
   N-acetyl-L-cysteine [cytosol] <-> N-acetyl-L-cysteine [extracellular]

3351. Transport of Trans-4-Coumarate, Mitochondrial
   4-coumarate [mitochondria] -> 4-coumarate [cytosol] Closed in the default model.

3352. Transport of 4-Hydroxybenzoate, Extracellular Space
   4-hydroxybenzoate [cytosol] -> 4-hydroxybenzoate [extracellular]

3353. Transport of Succinic Semialdehyde, Mitochondrial
   succinate semialdehyde [mitochondria] -> succinate semialdehyde [cytosol] Closed in the default model.

3354. Transport of Succinic Semialdehyde, Extracellular Space, EC 3.1.2.2
   succinate semialdehyde [cytosol] -> succinate semialdehyde [extracellular] Closed in the default model.

3355. Transport of 15(R)-HEPE, Endoplasmatic Reticulum, Active Transport
   15(R)-HEPE [endoplasmic reticulum] + ATP [endoplasmic reticulum] + H2O [endoplasmic reticulum] -> 15(R)-HEPE [cytosol] + ADP [endoplasmic reticulum] + H+ [endoplasmic reticulum] + Pi [endoplasmic reticulum]
   Evidence: PMID 24653705, 9831619, 5555776, 23104810 Closed in the default model.

3356. Transport of 15(R)-HEPE, Extracellular Space, Active Transport, EC 3.1.2.2
   15(R)-HEPE [cytosol] + ATP [cytosol] + H2O [cytosol] -> ADP [cytosol] + H+ [cytosol] + Pi [cytosol] + 15(R)-HEPE [extracellular]
   Evidence: PMID 24653705, 9831619, 5555776, 23104810

3357. Transport of Succinic Semialdehyde, Mitochondrial
   ecgonine-methyl ester [endoplasmic reticulum] <-> ecgonine-methyl ester [cytosol]

3358. Transport of Succinic Semialdehyde, Extracellular Space
   ecgonine-methyl ester [cytosol] <-> ecgonine-methyl ester [extracellular]

3359. Transport of 12 Hydroxy Arachidonic Acid, Endoplasmatic Reticulum, Active Transport
   12-hydroxy-arachidonate [endoplasmic reticulum] + ATP [endoplasmic reticulum] + H2O [endoplasmic reticulum] -> ADP [endoplasmic reticulum] + H+ [endoplasmic reticulum] + Pi [endoplasmic reticulum] + 12-hydroxy-arachidonate [cytosol]
   Evidence: PMID 9831619, 5555776, 23104810

3360. Transport of 12 Hydroxy Arachidonic Acid, Extracellular Space, Active Transport
   ATP [cytosol] + H2O [cytosol] + 12-hydroxy-arachidonate [cytosol] -> ADP [cytosol] + H+ [cytosol] + Pi [cytosol] + 12-hydroxy-arachidonate [extracellular]
   Evidence: PMID 9831619, 5555776, 23104810

3361. Transport of 18 Hydroxy Arachidonic Acid, Endoplasmatic Reticulum, Active Transport
   18-hydroxy-arachidonate [endoplasmic reticulum] + ATP [endoplasmic reticulum] + H2O [endoplasmic reticulum] -> ADP [endoplasmic reticulum] + H+ [endoplasmic reticulum] + Pi [endoplasmic reticulum] + 18-hydroxy-arachidonate [cytosol]
   Evidence: PMID 9831619, 5555776, 23104810

3362. Transport of 18 Hydroxy Arachidonic Acid, Extracellular Space, Active Transport
   ATP [cytosol] + H2O [cytosol] + 18-hydroxy-arachidonate [cytosol] -> ADP [cytosol] + H+ [cytosol] + Pi [cytosol] + 18-hydroxy-arachidonate [extracellular]
   Evidence: PMID 9831619, 5555776, 23104810

3363. Transport of Squalene, Endoplasmatic Reticulum, within Chylomicron
   squalene [endoplasmic reticulum] -> squalene [cytosol]
   Evidence: PMID 10998465
   MetaNetX MNXR104530 Closed in the default model.

3364. Transport of Squalene, Extracellular Space, within Chylomicron
   squalene [cytosol] -> squalene [extracellular]
   Evidence: PMID 10998465

3365. Transport of 5-Guanidino-2-Oxopentanoic Acid, Peroxisomal
   5-guanidino-2-oxopentanoate [peroxisome] <-> 5-guanidino-2-oxopentanoate [cytosol]

3366. Transport of 5-Guanidino-2-Oxopentanoic Acid, Extracellular
   5-guanidino-2-oxopentanoate [cytosol] <-> 5-guanidino-2-oxopentanoate [extracellular]

3367. Transport of 3Beta-Hydroxyandrost-5-En-17-One
   ATP [cytosol] + dehydroepiandrosterone [cytosol] + H2O [cytosol] -> ADP [cytosol] + H+ [cytosol] + Pi [cytosol] + dehydroepiandrosterone [extracellular]
   Evidence: PMID 15448171

3368. Transport of 16Alpha-Hydroxydehydroepiandrosterone, Endoplasmatic Reticulum
   16alpha-hydroxydehydroepiandrosterone [endoplasmic reticulum] + ATP [cytosol] + H2O [cytosol] -> ADP [cytosol] + H+ [cytosol] + Pi [cytosol] + 16alpha-hydroxydehydroepiandrosterone [cytosol]
   Evidence: PMID 15290871 Closed in the default model.

3369. Transport of 16Alpha-Hydroxydehydroepiandrosterone, Extracellular
   ATP [cytosol] + H2O [cytosol] + 16alpha-hydroxydehydroepiandrosterone [cytosol] -> ADP [cytosol] + H+ [cytosol] + Pi [cytosol] + 16alpha-hydroxydehydroepiandrosterone [extracellular]
   Genes: ABCB1
   Evidence: PMID 15290871 Closed in the default model.

3370. Transport of 5Alpha-Androstane-3, 17-Dione, Endoplasmatic Reticulum
   5alpha-androstane-3,17-dione [endoplasmic reticulum] + ATP [cytosol] + H2O [cytosol] -> 5alpha-androstane-3,17-dione [cytosol] + ADP [cytosol] + H+ [cytosol] + Pi [cytosol]
   Evidence: PMID 15290871 Closed in the default model.

3371. Transport of 5Alpha-Androstane-3, 17-Dione, Extracellular
   5alpha-androstane-3,17-dione [cytosol] + ATP [cytosol] + H2O [cytosol] -> ADP [cytosol] + H+ [cytosol] + Pi [cytosol] + 5alpha-androstane-3,17-dione [extracellular]
   Genes: ABCB1
   Evidence: PMID 15290871

3372. Transport of Estrone, Extracellular
   ATP [cytosol] + estrone [cytosol] + H2O [cytosol] -> ADP [cytosol] + H+ [cytosol] + Pi [cytosol] + estrone [extracellular]
   Evidence: PMID 15290871, 11105986

3373. Transport of 2-Hydroxyestrone, Extracellular
   2-hydroxyestrone [cytosol] + ATP [cytosol] + H2O [cytosol] -> ADP [cytosol] + H+ [cytosol] + Pi [cytosol] + 2-hydroxyestrone [extracellular]
   Evidence: PMID 15290871, 11105986

3374. Transport of Cholesterol-Ester-Palm, Endoplasmatic Reticulum, within Lipoproteins
   cholesterol-ester-palm [endoplasmic reticulum] -> cholesterol-ester-palm [cytosol]
   Evidence: PMID 10998465 Closed in the default model.

3375. Transport of Cholesterol-Ester-Palm, Extracellular Space, within Lipoproteins
   cholesterol-ester-palm [cytosol] -> cholesterol-ester-palm [extracellular]
   Evidence: PMID 10998465 Closed in the default model.

3376. Transport of (24S)-24-Hydroxycholesterol, Endoplasmatic Reticulum, within Lipoproteins
   24-hydroxycholesterol [endoplasmic reticulum] -> 24-hydroxycholesterol [cytosol]
   Evidence: PMID 10998465 Closed in the default model.

3377. Transport of (24S)-24-Hydroxycholesterol, Extracellular Space, within Lipoproteins
   24-hydroxycholesterol [cytosol] -> 24-hydroxycholesterol [extracellular]
   Evidence: PMID 10998465

3378. Transport of 25-Hydroxycholesterol, Endoplasmatic Reticulum, within Lipoproteins
   25-hydroxycholesterol [endoplasmic reticulum] -> 25-hydroxycholesterol [cytosol]
   Evidence: PMID 10998465

3379. Transport of 25-Hydroxycholesterol, Extracellular Space, within Lipoproteins
   25-hydroxycholesterol [cytosol] -> 25-hydroxycholesterol [extracellular]
   Evidence: PMID 10998465

3380. Transport of Desmosterol, Endoplasmatic Reticulum, within Lipoproteins
   desmosterol [endoplasmic reticulum] -> desmosterol [cytosol]
   Evidence: PMID 10998465

3381. Transport of Desmosterol, Extracellular Space, within Lipoproteins
   desmosterol [cytosol] -> desmosterol [extracellular]
   Evidence: PMID 10998465

3382. Transport of 3-Iodo-L-Tyrosine
   3-iodo-L-tyrosine [cytosol] + Na+ [extracellular] <-> Na+ [cytosol] + 3-iodo-L-tyrosine [extracellular]

3383. Transport of 3, 5-Diiodo-L-Tyrosine
   3,5-diiodo-L-tyrosine [cytosol] + Na+ [extracellular] <-> Na+ [cytosol] + 3,5-diiodo-L-tyrosine [extracellular]

3384. Transport of 13-Cis-Retinoate
   13-cis-retinoate [cytosol] <-> 13-cis-retinoate [extracellular]

3385. Transport of 9-Cis-Retinoate
   9-cis-retinoate [cytosol] <-> 9-cis-retinoate [extracellular]

3386. 2, 5-Dihydroxybenzoate Diffusion, Cytosol
   2,5-dihydroxybenzoate [cytosol] <-> 2,5-dihydroxybenzoate [extracellular]

3387. Formyl-N-Acetyl-5-Methoxykynurenamine Diffusion, Cytosol
   formyl-N-acetyl-5-methoxykynurenamine [cytosol] <-> formyl-N-acetyl-5-methoxykynurenamine [extracellular]

3388. Peroxynitrite Diffusion, Cytosol
   peroxynitrite [cytosol] <-> peroxynitrite [extracellular]
   Evidence: PMID 19267456

3389. Transport of HomocysteineThiolactone
   homocysteine-thiolactone [cytosol] <-> homocysteine-thiolactone [extracellular]
   Evidence: PMID 22406444